purine deoxyribonucleosides salvage in an organism or community that the file does not name
Subsystem of bsubtilis (hollowjellyfish0405/GEM-Analysis-gapseq-AlphaGEM-Zebrafish), a genome-scale metabolic model of an organism or community that the file does not name. It holds 16 reactions and 5 genes.

- ATP + 2'-Deoxy-5-hydroxymethylcytidine-5'-diphosphate ⇌ ADP + 2'-Deoxy-5-hydroxymethylcytidine-5'-triphosphate in the cytosol. ATP:2'-deoxy-5-hydroxymethylcytidine-5'-diphosphate phosphotransferase (EC 2.7.4.6), encoded by sp_P31103_P31103.
- ATP + UDP ⇌ ADP + UTP in the cytosol. ATP:UDP phosphotransferase (EC 2.7.4.6), encoded by sp_P31103_P31103.
- ATP + GDP ⇌ ADP + GTP in the cytosol. ATP:GDP phosphotransferase (EC 2.7.4.6), encoded by sp_P31103_P31103.
- ATP + NDP ⇌ ADP + NTP in the cytosol. ATP:nucleoside-diphosphate phosphotransferase (EC 2.7.4.6), encoded by sp_P31103_P31103.
- ATP + CDP ⇌ ADP + CTP in the cytosol. ATP:CDP phosphotransferase (EC 2.7.4.6), encoded by sp_P31103_P31103.
- ATP + IDP ⇌ ADP + ITP in the cytosol. ATP:IDP phosphotransferase (EC 2.7.4.6), encoded by sp_P31103_P31103.
- H+ + ATP + dAMP ⇌ ADP + dADP in the cytosol. ATP:dAMP phosphotransferase (EC 2.7.4.3), encoded by sp_P16304_P16304.
- ATP + dADP ⇌ ADP + dATP in the cytosol. ATP:dADP phosphotransferase (EC 2.7.4.6), encoded by sp_P31103_P31103.
- H+ + ATP + dGMP ⇌ ADP + dGDP in the cytosol. ATP:(d)GMP phosphotransferase (EC 2.7.4.8), encoded by sp_O34328_O34328.
- ATP + dGDP ⇌ ADP + dGTP in the cytosol. ATP:dGDP phosphotransferase (EC 2.7.4.6), encoded by sp_P31103_P31103.
- H+ + ATP + dTMP ⇌ ADP + dTDP in the cytosol. ATP:dTMP phosphotransferase (EC 2.7.4.12, 2.7.4.13, 2.7.4.9), encoded by sp_P37537_P37537.
- ATP + dTDP ⇌ ADP + TTP in the cytosol. ATP:dTDP phosphotransferase (EC 2.7.4.6), encoded by sp_P31103_P31103.
- ATP + dCDP ⇌ ADP + dCTP in the cytosol. ATP:dCDP phosphotransferase (EC 2.7.4.6), encoded by sp_P31103_P31103.
- ATP + dUDP ⇌ ADP + dUTP in the cytosol. ATP:dUDP phosphotransferase (EC 2.7.4.6), encoded by sp_P31103_P31103.
- ATP + dIDP ⇌ ADP + dITP in the cytosol. ATP:dIDP phosphotransferase (EC 2.7.4.6), encoded by sp_P31103_P31103.
- ATP + Deoxynucleoside ⇌ ADP + Deoxynucleoside 5'-phosphate in the cytosol. ATP:deoxynucleoside 5'-phosphotransferase (EC 2.7.1.74, 2.7.1.113, 2.7.1.145), encoded by sp_P37529_P37529.

Genes: sp_P31103_P31103, sp_P16304_P16304, sp_O34328_O34328, sp_P37537_P37537, sp_P37529_P37529